iCre1355_mixo (pramotec/GSMN_chlamy): Biosynthesis of unsaturated fatty acids
Organism: Chlamydomonas reinhardtii
12 reactions and 18 genes.

reaction | equation | compartment | EC | gene rule | PMID
3-oxoacyl-CoA synthase (18:0) | Malonyl-CoA + Palmitoyl-CoA (n-C16:0CoA) -> 3-Oxooctadecanoyl-CoA + CoA + CO2 | cytosol | 2.3.1.199 | Cre17.g722150.t1.2 or Cre07.g318500.t1.1 or Cre04.g228150.t1.2 or Cre07.g320550.t1.2 or Cre07.g319600.t1.2 | -
3-oxoacyl-CoA reductase (18:0) | 3-Oxooctadecanoyl-CoA + NADPH + H+ -> 3-Hydroxyoctadecanoyl-CoA + NADP+ | cytosol | 1.1.1.330 | Cre03.g172000.t1.2 or Cre03.g213313.t1.1 or Cre01.g047600.t1.2 | -
3-hydroxyacyl-CoA dehydratase (18:1(2E)) | 3-Hydroxyoctadecanoyl-CoA -> (2E)-Octadecenoyl-CoA + H2O | cytosol | 4.2.1.134, 4.2.1.17 | Cre03.g208050.t1.2 | -
trans-2-enoyl-CoA reductase (18:0) (NADPH) | (2E)-Octadecenoyl-CoA + NADPH + H+ -> Stearoyl-CoA (n-C18:0CoA) + NADP+ | cytosol | 1.3.1, 1.3.1.38, 1.3.1.93 | Cre14.g615050.t1.2 | -
stearoyl-CoA delta9-desaturase | Stearoyl-CoA (n-C18:0CoA) + 2 Ferrocytochrome b5 + O2 + 2 H+ -> (9Z)-octadecenoyl-coa + 2 Ferricytochrome b5 + 2 H2O | cytosol | 1.14.19.1 | (Cre13.g574800.t1.2 or Cre13.g574800.t2.1) or Cre13.g586550.t1.2 or Cre16.g659250.t1.2 or Cre16.g659300.t1.1 or Cre16.g659350.t1.2 | -
fatty-acyl-CoA hydrolase (18:1(9Z)) | (9Z)-octadecenoyl-coa + H2O -> CoA + octadecenoate (18:1(9Z)) + H+ | cytosol | - | Cre01.g037350.t1.1 or Cre16.g683350.t1.2 | -
stearoyl-CoA hydrolase | Stearoyl-CoA (n-C18:0CoA) + H2O -> CoA + octadecanoate (n-C18:0) + H+ | cytosol | 3.1.2.2 | Cre01.g037350.t1.1 or Cre16.g683350.t1.2 | -
palmitoyl-CoA hydrolase (16:0) | Palmitoyl-CoA (n-C16:0CoA) + H2O -> CoA + Hexadecanoate (n-C16:0) + H+ | cytosol | 3.1.2.2, 3.1.2.22 | Cre01.g037350.t1.1 or Cre16.g683350.t1.2 | -
linoleoyl-CoA hydrolase (18:2(9Z,12Z)) | linoleic coenzyme A + H2O -> CoA + linoleic acid (all cis C18:2) n-6 + H+ | cytosol | 3.1.2, 3.1.2.2 | Cre01.g037350.t1.1 or Cre16.g683350.t1.2 | -
alpha-Linolenoyl-CoA hydrolase (18:3(9Z,12Z,15Z)) | alpha-Linolenoyl-CoA + H2O -> CoA + alpha-Linolenic acid, C18:3, n-3 + H+ | cytosol | 3.1.2.2 | Cre01.g037350.t1.1 or Cre16.g683350.t1.2 | -
Linoleoyl-CoA, hydrogen-donor:oxygen oxidoreductase | linoleic coenzyme A + NADH + O2 + H+ -> gamma-linolenoyl-CoA + NAD+ + 2 H2O | cytosol | - | Cre01.g037350.t1.1 or Cre16.g683350.t1.2 | -
gamma-Linolenoyl-CoA hydrolase (18:3(6Z,9Z,12Z)) | gamma-linolenoyl-CoA + H2O -> CoA + gamma-linolenic acid + H+ | cytosol | 3.1.2.2 | Cre01.g037350.t1.1 or Cre16.g683350.t1.2 | -

Genes: Cre03.g172000.t1.2, Cre03.g213313.t1.1, Cre01.g047600.t1.2, Cre17.g722150.t1.2, Cre07.g318500.t1.1, Cre04.g228150.t1.2, Cre07.g320550.t1.2, Cre07.g319600.t1.2, Cre13.g574800.t1.2, Cre13.g574800.t2.1, Cre13.g586550.t1.2, Cre16.g659250.t1.2, Cre16.g659300.t1.1, Cre16.g659350.t1.2, Cre03.g208050.t1.2, Cre14.g615050.t1.2, Cre01.g037350.t1.1, Cre16.g683350.t1.2